One subsystem of EMBL GEMs Bradyrhizobium elkanii WSM2783, a genome-scale metabolic model of Bradyrhizobium elkanii WSM2783: 15 reactions and 21 genes.
The model file names no subsystems; reactions are grouped by the subsystem or pathway that their identifiers have in BiGG, VMH, KEGG or MetaCyc, so a group may be only a fragment of its pathway.

reaction | equation | compartment | EC | gene rule | PMID
Phosphoribosylpyrophosphate synthetase | ATP + Alpha-D-Ribose 5-phosphate <=> AMP + H+ + 5-Phospho-alpha-D-ribose 1-diphosphate | cytosol | 2.7.6.1 | WP_028163899.1 or WP_028167109.1 | -
ATP phosphoribosyltransferase | ATP + 5-Phospho-alpha-D-ribose 1-diphosphate => Diphosphate + 1-(5-Phosphoribosyl)-ATP | cytosol | 2.4.2.17 | WP_028166949.1 | -
Phosphoribosyl-ATP pyrophosphatase | H2O + 1-(5-Phosphoribosyl)-ATP => H+ + Diphosphate + 1-(5-Phosphoribosyl)-AMP | cytosol | 3.6.1.31 | WP_028163263.1 or WP_028164788.1 or WP_028168679.1 | -
Phosphoribosyl-AMP cyclohydrolase | H2O + 1-(5-Phosphoribosyl)-AMP => 1-(5-Phosphoribosyl)-5-[(5-phosphoribosylamino)methylideneamino]imidazole-4-carboxamide | cytosol | 3.5.4.19 | WP_028163263.1 or WP_028164788.1 or WP_028168679.1 | -
1-(5-phosphoribosyl)-5-[(5-phosphoribosylamino)methylideneamino)imidazole-4-carboxamide isomerase | 1-(5-Phosphoribosyl)-5-[(5-phosphoribosylamino)methylideneamino]imidazole-4-carboxamide <=> 5-[(5-phospho-1-deoxyribulos-1-ylamino)methylideneamino]-1-(5-phosphoribosyl)imidazole-4-carboxamide | cytosol | 5.3.1.16 | WP_028164786.1 | -
Imidazole-glycerol-3-phosphate synthase | L-Glutamine + 5-[(5-phospho-1-deoxyribulos-1-ylamino)methylideneamino]-1-(5-phosphoribosyl)imidazole-4-carboxamide => 5-Amino-1-(5-Phospho-D-ribosyl)imidazole-4-carboxamide + D-erythro-1-(Imidazol-4-yl)glycerol 3-phosphate + L-Glutamate + H+ | cytosol | 4.1.3.- | WP_028164785.1 and WP_028164787.1 | -
Imidazoleglycerol-phosphate dehydratase | D-erythro-1-(Imidazol-4-yl)glycerol 3-phosphate => H2O + 3-(Imidazol-4-yl)-2-oxopropyl phosphate | cytosol | 4.2.1.19 | WP_028164783.1 | -
Histidinol-phosphate transaminase | L-Glutamate + 3-(Imidazol-4-yl)-2-oxopropyl phosphate => 2-Oxoglutarate + L-Histidinol phosphate | cytosol | 2.6.1.9 | WP_035690812.1 or WP_080663822.1 or WP_080664023.1 | -
Histidinol-phosphatase | H2O + L-Histidinol phosphate => L-Histidinol + Phosphate | cytosol | 3.1.3.15 | WP_028163727.1 or WP_028164783.1 | -
Histidinol dehydrogenase | H2O + L-Histidinol + 2 NAD+ => 3 H+ + L-Histidine + 2 NADH | cytosol | 1.1.1.23 | WP_028164428.1 | -
Histidase r | L-Histidine => Ammonium + Urocanate | cytosol | 4.3.1.3 | WP_028163538.1 or WP_051396504.1 | -
Urocanase | H2O + Urocanate => 4-Imidazolone-5-propanoate | cytosol | 4.2.1.49 | WP_028161897.1 | -
Imidazolonepropionase | H2O + 4-Imidazolone-5-propanoate => H+ + N-Formimidoyl-L-glutamate | cytosol | 3.5.2.7 | WP_028161896.1 | -
FORGLUIH | 2 H+ + H2O + N-Formimidoyl-L-glutamate => Ammonia + N-Formyl-L-glutamate | cytosol | 3.5.3.13 | WP_028161895.1 | -
N-Formyl-L-glutamate amidohydrolase | H2O + N-Formyl-L-glutamate => Formate + L-Glutamate + 2 H+ | cytosol | 3.5.1.68 | WP_028162967.1 | -

Genes: WP_028166949.1, WP_028161895.1, WP_028163538.1, WP_051396504.1, WP_028164428.1, WP_028163727.1, WP_028164783.1, WP_035690812.1, WP_080663822.1, WP_080664023.1, WP_028164785.1, WP_028164787.1, WP_028161896.1, WP_028162967.1, WP_028163263.1, WP_028164788.1, WP_028168679.1, WP_028164786.1, WP_028163899.1, WP_028167109.1, WP_028161897.1

Subsystem: Histidine metabolism